One subsystem of SRR9220463.asm1 (Gibbons-Lab/2021_microbiome_course_data), a genome-scale metabolic model of an organism or community that the file does not name: 11 reactions and 6 genes.
The model file names no subsystems; reactions are grouped by the subsystem or pathway that their identifiers have in BiGG, VMH, KEGG or MetaCyc, so a group may be only a fragment of its pathway.

reaction | equation | compartment | EC | gene rule | PMID
TNT nitroreductase 4 Hydroxylamino 2 6 dinitrotoluene | H+ + 2 Nicotinamide adenine dinucleotide phosphate - reduced + 2 4 6 Trinitrotoluene → 4 Hydroxylamino 2 6 dinitrotoluene + H2O + 2 Nicotinamide adenine dinucleotide phosphate | cytosol | - | k141_158_12 or k141_258_40 or k141_262_52 | -
2 4 6 dinitrotoluene meisenheimer dihydrideTNT derived hydroxylamines condensation | 4 Hydroxylamino 2 6 dinitrotoluene + 2 4 6 trinitrotoluene Meisenheimer dihydride complex → N N bis 3 5 dinitrotolyl amine + H2O + Nitrite | cytosol | - | none (spontaneous) | -
N N bis 3 5 dinitrotolyl  amine extrusion pump | N N bis 3 5 dinitrotolyl amine [cytosol] + H+ [periplasm] → N N bis 3 5 dinitrotolyl amine [extracellular space] + H+ [cytosol] | several | - | k141_148_242 and k141_75_6 | -
TNT nitroreductase 4 Hydroxylamino 2 6 dinitrotoluene | H+ + 2 Nicotinamide adenine dinucleotide - reduced + 2 4 6 Trinitrotoluene → 4 Hydroxylamino 2 6 dinitrotoluene + H2O + 2 Nicotinamide adenine dinucleotide | cytosol | - | k141_216_6 or k141_258_40 | -
TNT nitroreductase 2 Hydroxylamino 4 6 dinitrotoluene | H+ + 2 Nicotinamide adenine dinucleotide phosphate - reduced + 2 4 6 Trinitrotoluene → 2 Hydroxylamino 4 6 dinitrotoluene + H2O + 2 Nicotinamide adenine dinucleotide phosphate | cytosol | - | k141_158_12 or k141_258_40 | -
2 4 6 dinitrotoluene meisenheimer dihydrideTNT derived hydroxylamines condensation | 2 Hydroxylamino 4 6 dinitrotoluene + 2 4 6 trinitrotoluene Meisenheimer dihydride complex → N 2 methyl 3 5 dinitrophenyl 4 methyl 3 5 dinitroaniline + H2O + Nitrite | cytosol | - | none (spontaneous) | -
N  2 methyl 3 5 dinitrophenyl  4 methyl 3 5 dinitroaniline extrusion pump | N 2 methyl 3 5 dinitrophenyl 4 methyl 3 5 dinitroaniline [cytosol] + H+ [periplasm] → N 2 methyl 3 5 dinitrophenyl 4 methyl 3 5 dinitroaniline [extracellular space] + H+ [cytosol] | several | - | k141_148_242 and k141_75_6 | -
TNT nitroreductase 2 Hydroxylamino 4 6 dinitrotoluene | H+ + 2 Nicotinamide adenine dinucleotide - reduced + 2 4 6 Trinitrotoluene → 2 Hydroxylamino 4 6 dinitrotoluene + H2O + 2 Nicotinamide adenine dinucleotide | cytosol | - | k141_258_40 | -
TNT nitroreductase Meisenheimer monohydride complex forming | H+ + Nicotinamide adenine dinucleotide phosphate - reduced + 2 2 4 6 Trinitrotoluene → Nicotinamide adenine dinucleotide phosphate + 2 2 4 6 Trinitrotoluene Meisenheimer monohydride complex | cytosol | - | k141_258_40 | -
TNT nitroreductase Meisenheimer dihydride complex forming | H+ + Nicotinamide adenine dinucleotide phosphate - reduced + 2 2 4 6 Trinitrotoluene Meisenheimer monohydride complex → Nicotinamide adenine dinucleotide phosphate + 2 2 4 6 trinitrotoluene Meisenheimer dihydride complex | cytosol | - | k141_258_40 | -
2 4 6 trinitrotoluene extrusion pump | H+ [periplasm] + 2 4 6 Trinitrotoluene [cytosol] → H+ [cytosol] + 2 4 6 Trinitrotoluene [extracellular space] | several | - | k141_148_242 and k141_75_6 | -

Subsystem: Xenobiotic tolerance